Phenylalanine, tyrosine and tryptophan biosynthesis in Succinatimonas hippei (metagenomic species pangenome msp_1276)
Subsystem of Gut microbiome atlas model msp_1276, a genome-scale metabolic model of Succinatimonas hippei (metagenomic species pangenome msp_1276). It holds 19 reactions.
The model file names no subsystems; reactions are grouped by the subsystem or pathway that their identifiers have in BiGG, VMH, KEGG or MetaCyc, so a group may be only a fragment of its pathway.

reaction | equation | compartment | EC | gene rule | PMID
L-Serine hydro-lyase (adding indoleglycerol-phosphate) | L-Serine + indol => H2O + L-Tryptophan | cytosol | 4.2.1.20 | - | -
L-Arogenate hydro-lyase (decarboxylating) | H+ + Pretyrosine => H2O + CO2 + L-Phenylalanine | cytosol | 4.2.1.51, 4.2.1.91 | - | -
L-Aspartate:2-oxoglutarate aminotransferase | Oxaloacetate + Pretyrosine <=> L-Aspartate + Prephenate | cytosol | 2.6.1.57, 2.6.1.78 | - | -
Prephenate hydro-lyase (decarboxylating) | H+ + Prephenate => H2O + CO2 + Phenylpyruvate | cytosol | 4.2.1.51, 4.2.1.91 | - | -
Prephenate:NAD+ oxidoreductase(decarboxylating) | NAD + Prephenate => NADH + CO2 + p-hydroxyphenylpyruvate | cytosol | 1.3.1.12, 1.3.1.43, 1.3.1.52 | - | -
Phosphoenolpyruvate:D-erythrose-4-phosphate | H2O + Phosphoenolpyruvate + D-Erythrose4-phosphate => Phosphate + H+ + DAHP | cytosol | 2.5.1.54, 4.1.2.15 | - | -
2-Dehydro-3-deoxy-D-arabino-heptonate 7-phosphate phosphate-lyase | DAHP => Phosphate + H+ + 5-Dehydroquinate | cytosol | 4.2.3.4, 4.6.1.3 | - | -
3-Dehydroquinate hydro-lyase | 5-Dehydroquinate => H2O + 3-Dehydroshikimate | cytosol | 4.2.1.10 | - | -
Shikimate:NADP+ 5-oxidoreductase | NADP + Shikimate <=> NADPH + H+ + 3-Dehydroshikimate | cytosol | 1.1.1.25, 1.1.1.282 | - | -
(1S,2R)-1-C-(indol-3-yl)glycerol 3-phosphate | Glyceraldehyde3-phosphate + indol => Indoleglycerol phosphate | cytosol | 4.1.2.8, 4.2.1.20 | - | -
ATP:shikimate 3-phosphotransferase | ATP + Shikimate => ADP + 3-phosphoshikimate | cytosol | 2.7.1.71 | - | -
Phosphoenolpyruvate:3-phosphoshikimate | Phosphoenolpyruvate + 3-phosphoshikimate <=> Phosphate + H+ + 5-O--1-Carboxyvinyl-3-phosphoshikimate | cytosol | 2.5.1.19 | - | -
5-O-(1-Carboxyvinyl)-3-phosphoshikimate phosphate-lyase | 5-O--1-Carboxyvinyl-3-phosphoshikimate => Phosphate + H+ + Chorismate | cytosol | 4.2.3.5 | - | -
Chorismate pyruvate-lyase (amino-accepting) | NH3 + Chorismate => H2O + Pyruvate + H+ + Anthranilate | cytosol | 4.1.3.27 | - | -
N-(5-Phospho-D-ribosyl)anthranilate:pyrophosphate | Anthranilate + PRPP => PPi + N-5-phosphoribosyl-anthranilate | cytosol | 2.4.2.18 | - | -
N-(5-Phospho-beta-D-ribosyl)anthranilate ketol-isomerase | N-5-phosphoribosyl-anthranilate <=> 1-(2-carboxyphenylamino)-1-deoxyribulose 5-phosphate | cytosol | 5.3.1.24 | - | -
1-(2-Carboxyphenylamino)-1-deoxy-D-ribulose-5-phosphate | H+ + 1-(2-carboxyphenylamino)-1-deoxyribulose 5-phosphate => H2O + CO2 + Indoleglycerol phosphate | cytosol | 4.1.1.48 | - | -
Chorismate pyruvate-lyase (amino-accepting) | L-Glutamine + Chorismate => Pyruvate + L-Glutamate + H+ + Anthranilate | cytosol | 4.1.3.27 | - | -
Chorismate pyruvatemutase | Chorismate => Prephenate | cytosol | 5.4.99.5 | - | -